A KEGG organism pathway
Organism: Shewanella sp. WE21 (Prokaryotes > Bacteria > other Gammaproteobacteria > Shewanella)
The steps and any description are KEGG's general ones. This genome's genes are matched to them by orthology.

Genes
- CKQ84_20865: transcription-repair coupling factor [K03723; EC 5.6.2.4]
- CKQ84_11205: excinuclease ABC subunit A [K03701]
- CKQ84_19445: excinuclease ABC subunit B [K03702]
- uvrC (CKQ84_17570): excinuclease ABC subunit C [K03703]
- CKQ84_05125: DNA helicase II [K03657; EC 5.6.2.4]
- CKQ84_07445: DNA polymerase I [K02335; EC 2.7.7.7]
- ligA (CKQ84_17035): DNA ligase (NAD(+)) LigA [K01972; EC 6.5.1.2]

This pathway is Nucleotide excision repair - Shewanella sp. WE21.
KEGG pathway shew03420
Class: Genetic Information Processing > Replication and repair
